Organism: Rattus norvegicus
Category: Metabolic

Description
A triglyceride (TG, triacylglycerol, TAG, or triacylglyceride) is an ester derived from glycerol and three fatty acids. Triglycerides are the main constituents of body fat in humans and other animals, as well as vegetable fat. They are also present in the blood to enable the bidirectional transference of adipose fat and blood glucose from the liver, and are a major component of human skin oils (Wikipedia). De novo biosynthesis of triglycerides is also known as the phosphatidic acid pathway, and it is mainly associated with the liver and adipose tissue. All membrane-localized enzymes are coloured dark green in the image. First, dihydroxyacetone phosphate (or glycerone phosphate) from glycolysis is used by the cytosolic enzyme glycerol-3-phosphate dehydrogenase [NAD(+)] to synthesize sn-glycerol 3-phosphate. Second, the mitochondrial outer membrane enzyme glycerol-3-phosphate acyltransferase esterifies an acyl-group to the sn-1 position of sn-glycerol 3-phosphate to form 1-acyl-sn-glycerol 3-phosphate (lysophosphatidic acid or LPA). The next three steps are localized to the endoplasmic reticulum membrane. The enzyme 1-acyl-sn-glycerol-3-phosphate acyltransferase converts LPA into phosphatidic acid (1,2-diacyl-sn-glycerol 3-phosphate) by esterifying an acyl-group to the sn-2 position of the glycerol backbone. Next, magnesium-dependent phosphatidate phosphatase catalyzes the conversion of phosphatidic acid into diacylglycerol. Last, the enzyme diacylglycerol O-acyltransferase synthesizes triacylglycerol from diacylglycerol and a fatty acyl-CoA.

Proteins
Glycerol-3-phosphate dehydrogenase [NAD(+)] (Gpd1l, D3ZAP9); Glycerol-3-phosphate acyltransferase 2, mitochondrial (Gpat2, D3ZI76); 1-acylglycerol-3-phosphate O-acyltransferase 1; Lipin 2; Diacylglycerol O-acyltransferase 1 (Dgat1, Q9ERM3)

Metabolites
Anteisoheneicosanoyl-CoA; Coenzyme A; DG(a-21:0/i-18:0/0:0); Dihydroxyacetone phosphate; Glycerol 3-phosphate; Hydrogen Ion; Isononadecanoyl-CoA; Isooctadecanoyl-CoA; LPA(a-21:0/0:0); NAD; NADH; PA(a-21:0/i-18:0); Phosphate; TG(a-21:0/i-18:0/i-19:0); Water

Reactions and transport
1. NADH + Dihydroxyacetone phosphate + Hydrogen Ion => NAD + Glycerol 3-phosphate; catalysed by Glycerol-3-phosphate dehydrogenase [NAD(+)], cytoplasmic (Gpd1l)
2. Anteisoheneicosanoyl-CoA + Glycerol 3-phosphate => Coenzyme A + LPA(a-21:0/0:0); catalysed by Glycerol-3-phosphate acyltransferase 2, mitochondrial (Gpat2)
3. Transport: LPA(a-21:0/0:0) [Mitochondrial Outer Membrane] => LPA(a-21:0/0:0) [Endoplasmic Reticulum Membrane]
4. Isooctadecanoyl-CoA + LPA(a-21:0/0:0) => Coenzyme A + PA(a-21:0/i-18:0); catalysed by 1-acylglycerol-3-phosphate O-acyltransferase 1
5. PA(a-21:0/i-18:0) + Water => DG(a-21:0/i-18:0/0:0) + Phosphate; catalysed by Lipin 2
6. DG(a-21:0/i-18:0/0:0) + Isononadecanoyl-CoA => Coenzyme A + TG(a-21:0/i-18:0/i-19:0); catalysed by Diacylglycerol O-acyltransferase (Dgat1)

Linked pathways
Glycolysis via Dihydroxyacetone phosphate

Pathway: De Novo Triacylglycerol Biosynthesis TG(a-21:0/i-18:0/i-19:0) (SMP0106940, PW107981)